Gut microbiome atlas model msp_0493: D-Glutamine and D-glutamate metabolism
Organism: [Eubacterium] sp. CAG:603 & sp.  2789STDY5608818 (metagenomic species pangenome msp_0493)
4 reactions.
The model file names no subsystems; reactions are grouped by the subsystem or pathway that their identifiers have in BiGG, VMH, KEGG or MetaCyc, so a group may be only a fragment of its pathway.

1. L-Glutamate racemase, EC 5.1.1.3
   L-Glutamate <-> D-Glutamate  (cytosol)

2. UDP-N-acetylmuramoyl-L-alanine:D-glutamate ligase(ADP-forming), EC 6.3.2.9
   ATP + D-Glutamate + UDP-N-acetylmuramoyl-L-alanine -> ADP + Phosphate + H+ + UDP-N-acetylmuramoyl-L-alanyl-D-glutamate  (cytosol)

3. D-Glutamine amidohydrolase, EC 3.5.1.2, 3.5.1.35, 3.5.1.38
   H2O + D-Glutamine -> NH3 + D-Glutamate  (cytosol)

4. UDP-N-acetylmuramate:L-alanine ligase (ADP-forming), EC 6.3.2.8
   ATP + L-Alanine + UDP-MurNAc -> ADP + Phosphate + H+ + UDP-N-acetylmuramoyl-L-alanine  (cytosol)